Cardiolipin Biosynthesis CL(a-13:0/i-15:0/i-18:0/18:2(9Z,11Z)) (SMP0046438, PW047344)

Organism: Homo sapiens
Category: Disease

Steps
1. NADH + Dihydroxyacetone phosphate + Hydrogen Ion => NAD + Glycerol 3-phosphate; catalyst: Glycerol-3-phosphate dehydrogenase [NAD(+)], cytoplasmic (GPD1)
2. Anteisotridecanoyl-CoA + Glycerol 3-phosphate => Coenzyme A + LPA(a-13:0/0:0); catalyst: Glycerol-3-phosphate acyltransferase 1, mitochondrial (GPAM)
3. Isopentadecanoyl-CoA + LPA(a-13:0/0:0) => Coenzyme A + PA(a-13:0/i-15:0); catalyst: 1-acyl-sn-glycerol-3-phosphate acyltransferase epsilon (AGPAT5)
4. Cytidine triphosphate + PA(a-13:0/i-15:0) => CDP-DG(a-13:0/i-15:0) + Pyrophosphate; catalyst: Phosphatidate cytidylyltransferase 2 (CDS2); EC 2.7.7.41
5. CDP-DG(a-13:0/i-15:0) + Glycerol 3-phosphate => Cytidine monophosphate + PGP(a-13:0/i-15:0); catalyst: CDP-diacylglycerol--glycerol-3-phosphate 3-phosphatidyltransferase, mitochondrial (PGS1); EC 2.7.8.5
6. Water + PGP(a-13:0/i-15:0) => PG(a-13:0/i-15:0) + Phosphate; catalyst: Phosphatidylglycerophosphatase and protein-tyrosine phosphatase 1 (PTPMT1)
7. PG(a-13:0/i-15:0) + CDP-DG(i-18:0/18:2(9Z,11Z)) => Cytidine monophosphate + CL(a-13:0/i-15:0/i-18:0/18:2(9Z,11Z)); catalyst: Cardiolipin synthase (CRLS1)

Linked pathways
Glycolysis via Dihydroxyacetone phosphate

Proteins
Phosphatidate cytidylyltransferase 2 (CDS2, O95674); Cardiolipin synthase (CRLS1, Q9UJA2); CDP-diacylglycerol--glycerol-3-phosphate 3-phosphatidyltransferase, mitochondrial (PGS1, Q32NB8); Glycerol-3-phosphate acyltransferase 1, mitochondrial (GPAM, Q9HCL2); Glycerol-3-phosphate dehydrogenase [NAD(+)], cytoplasmic (GPD1, P21695); Phosphatidylglycerophosphatase and protein-tyrosine phosphatase 1 (PTPMT1, Q8WUK0); 1-acyl-sn-glycerol-3-phosphate acyltransferase epsilon (AGPAT5, Q9NUQ2)

Metabolites
Anteisotridecanoyl-CoA; CDP-DG(a-13:0/i-15:0); CDP-DG(i-18:0/18:2(9Z,11Z)); CL(a-13:0/i-15:0/i-18:0/18:2(9Z,11Z)); Coenzyme A; Cytidine monophosphate; Cytidine triphosphate; Dihydroxyacetone phosphate; Glycerol 3-phosphate; Hydrogen Ion; Isopentadecanoyl-CoA; LPA(a-13:0/0:0); NAD; NADH; PA(a-13:0/i-15:0); PG(a-13:0/i-15:0); PGP(a-13:0/i-15:0); Phosphate; Pyrophosphate; Water

Summary
Cardiolipin (CL) is an important component of the inner mitochondrial membrane where it constitutes about 20% of the total lipid composition. It is essential for the optimal function of numerous enzymes that are involved in mitochondrial energy metabolism. (Wikipedia) Cardiolipin biosynthesis occurs mainly in the mitochondria, but there also exists an alternative synthesis route for CDP-diacylglycerol that takes place in the endoplasmic reticulum. This second route may supplement this pathway. All membrane-localized enzymes are coloured dark green in the image. First, dihydroxyacetone phosphate (or glycerone phosphate) from glycolysis is used by the cytosolic enzyme glycerol-3-phosphate dehydrogenase [NAD(+)] to synthesize sn-glycerol 3-phosphate. Second, the mitochondrial outer membrane enzyme glycerol-3-phosphate acyltransferase esterifies an acyl-group to the sn-1 position of sn-glycerol 3-phosphate to form 1-acyl-sn-glycerol 3-phosphate (lysophosphatidic acid or LPA). Third, the enzyme 1-acyl-sn-glycerol-3-phosphate acyltransferase converts LPA into phosphatidic acid (PA or 1,2-diacyl-sn-glycerol 3-phosphate) by esterifying an acyl-group to the sn-2 position of the glycerol backbone. PA is then transferred to the inner mitochondrial membrane to continue cardiolipin synthesis. Fourth, magnesium-dependent phosphatidate cytidylyltransferase catalyzes the conversion of PA into CDP-diacylglycerol. Fifth, CDP-diacylglycerol--glycerol-3-phosphate 3-phosphatidyltransferase synthesizes phosphatidylglycerophosphate (PGP). Sixth, phosphatidylglycerophosphatase and protein-tyrosine phosphatase dephosphorylates PGP to form phosphatidylglycerol (PG). Last, cardiolipin synthase catalyzes the synthesis of cardiolipin by transferring a phosphatidyl group from a second CDP-diacylglycerol to PG. It requires a divalent metal cation cofactor. Newly synthesized cardiolipins undergo remodeling, a process carried out by the enzyme tafazzin. A mutated tafazzin gene disrupts this post-synthetic remodeling and causes Barth syndrome (BTHS), an X-linked human disease (PMID: 16973164). BTHS patients seem to lack acyl specificity and consequently, many potential cardiolipin species can exist (PMID: 16226238).

References
PMID 16678169, PMID 21173190, PMID 22409430, PMID 18238778, PMID 16460752, PMID 24549054, PMID 7772607, PMID 14702039, PMID 17974005